# Cardiolipin Biosynthesis CL(15:0/a-15:0/18:2(9Z,11Z)/i-19:0) (SMP0222387, PW224080)

Organism: Homo sapiens
Category: Metabolite Pathway / Metabolic

## Description
Cardiolipin (CL) is an important component of the inner mitochondrial membrane where it constitutes about 20% of the total lipid composition. It is essential for the optimal function of numerous enzymes that are involved in mitochondrial energy metabolism (Wikipedia). Cardiolipin biosynthesis occurs mainly in the mitochondria, but there also exists an alternative synthesis route for CDP-diacylglycerol that takes place in the endoplasmic reticulum. This second route may supplement this pathway. All membrane-localized enzymes are coloured dark green in the image. First, dihydroxyacetone phosphate (or glycerone phosphate) from glycolysis is used by the cytosolic enzyme glycerol-3-phosphate dehydrogenase [NAD(+)] to synthesize sn-glycerol 3-phosphate. Second, the mitochondrial outer membrane enzyme glycerol-3-phosphate acyltransferase esterifies an acyl-group to the sn-1 position of sn-glycerol 3-phosphate to form 1-acyl-sn-glycerol 3-phosphate (lysophosphatidic acid or LPA). Third, the enzyme 1-acyl-sn-glycerol-3-phosphate acyltransferase converts LPA into phosphatidic acid (PA or 1,2-diacyl-sn-glycerol 3-phosphate) by esterifying an acyl-group to the sn-2 position of the glycerol backbone. PA is then transferred to the inner mitochondrial membrane to continue cardiolipin synthesis. Fourth, magnesium-dependent phosphatidate cytidylyltransferase catalyzes the conversion of PA into CDP-diacylglycerol. Fifth, CDP-diacylglycerol--glycerol-3-phosphate 3-phosphatidyltransferase synthesizes phosphatidylglycerophosphate (PGP). Sixth, phosphatidylglycerophosphatase and protein-tyrosine phosphatase dephosphorylates PGP to form phosphatidylglycerol (PG). Last, cardiolipin synthase catalyzes the synthesis of cardiolipin by transferring a phosphatidyl group from a second CDP-diacylglycerol to PG. It requires a divalent metal cation cofactor.

## Reactions among these elements
1. Dihydroxyacetone phosphate + NADH => Glycerol 3-phosphate + NAD; enzyme: Glycerol-3-phosphate dehydrogenase [NAD(+)], cytoplasmic (GPD1)
2. CDP-DG(15:0/15:0) + Glycerol 3-phosphate => PGP(15:0/15:0) + Cytidine monophosphate; enzyme: CDP-diacylglycerol--glycerol-3-phosphate 3-phosphatidyltransferase, mitochondrial

## Proteins
Glycerol-3-phosphate dehydrogenase [NAD(+)], cytoplasmic (GPD1, P21695); 1-Acyl-sn-glycerol-3-phosphate acyltransferase epsilon (AGPAT5, Q9NUQ2); Phosphatidate cytidylyltransferase 2 (CDS2, O95674); CDP-diacylglycerol--glycerol-3-phosphate 3-phosphatidyltransferase, mitochondrial (PGS1, Q32NB8); Phosphatidylglycerophosphatase and protein-tyrosine phosphatase 1 (PTPMT1, Q8WUK0); Cardiolipin synthase (CRLS1, Q9UJA2); Glycerol-3-phosphate acyltransferase

## Genes in the diagram
GPAM

## Metabolites
CDP-DG(15:0/15:0); Coenzyme A; Cytidine monophosphate; Cytidine triphosphate; Dihydroxyacetone phosphate; Glycerol 3-phosphate; Hydrogen Ion; LysoPA(15:0/0:0); NAD; NADH; Oleoyl-CoA; PA(15:0/15:0); PG(16:0/16:0); PGP(15:0/15:0); Phosphate; Pyrophosphate; Tetradecanoyl-CoA ; Water

## References
PMID 16678169, PMID 21173190, PMID 22409430, PMID 16460752, PMID 24549054, PMID 7772607, PMID 14702039, PMID 17974005